iCN718 strain model 470.1294, a genome-scale metabolic model of Acinetobacter baumannii strain 470.1294: subsystems with one or two reactions

- H2O + 2 NAD+ + UDPglucose ⇌ 3 H+ + 2 NADH + UDP-D-glucuronate in the cytosol. UDPglucose 6-dehydrogenase (EC 1.1.1.22), encoded by ABAYE3802.
Subsystem: Pentose and glucuronate interconversions

- D-Glucose 1-phosphate + H+ + UTP C9H11N2O15P3 ⇌ Diphosphate + UDPglucose in the cytosol. UTP-glucose-1-phosphate uridylyltransferase (irreversible) (EC 2.7.7.64, 2.7.7.9), encoded by ABAYE3803.
- UDPglucose ⇌ UDPgalactose in the cytosol. UDPglucose 4-epimerase (EC 5.1.3.2), encoded by ABAYE1562.
Subsystem: Galactose metabolism

- D Glucurone C6H8O6 + 2 H2O + NAD+ ⇌ D-Glucarate + 3 H+ + NADH in the cytosol. Aldehyde dehydrogenase  D Glucuronolactone  NADH (EC 1.2.1.3), encoded by ABAYE1028 or ABAYE1460 or ABAYE2837.
Subsystem: Ascorbate and aldarate metabolism

- CoA + Malonate semialdehyde + NAD+ → Acetyl-CoA + CO2 + NADH in the cytosol. Methylmalonate-semialdehyde dehydrogenase (malonic semialdehyde) (EC 1.2.1, 1.2.1.18, 1.2.1.27), encoded by ABAYE1296 or ABAYE3768.
Subsystem: Inositol metabolism

- 2-Oxoglutarate + O2 + Taurine C2H7NO3S → Aminoacetaldehyde + CO2 + H+ + Sulfite + Succinate in the cytosol. Taurine dioxygenase (EC 1.14.11.17), encoded by ABAYE2209.
Subsystem: Taurine and hypotaurine metabolism

- D glutamine → D-Glutamate + Ammonium in the cytosol. GMNA, encoded by ABAYE2832 or ABAYE2188.
- D-Glutamate ⇌ L-Glutamate in the cytosol. Glutamate racemase (EC 5.1.1.3), encoded by ABAYE0082 or ABAYE3395.
Subsystem: D-Glutamine and D-glutamate metabolism

- L-Alanine ⇌ D-Alanine in the cytosol. Alanine racemase (EC 5.1.1.1), encoded by ABAYE1380 or ABAYE3773.
- 2 D-Alanine + ATP C10H12N5O13P3 → ADP C10H12N5O10P2 + D-Alanyl-D-alanine + H+ + Phosphate in the cytosol. D-alanine-D-alanine ligase (reversible) (EC 6.3.2.4), encoded by ABAYE0150.
Subsystem: D-Alanine metabolism

- 7,8-Dihydrofolate + NADP+ → Folate + NADPH in the cytosol. Folate reductase (EC 1.5.1.3), encoded by ABAYE3315 or ABAYE3644.
Subsystem: Coenzymes and prosthetic groups

- ATP C10H12N5O13P3 + H2O → ADP C10H12N5O10P2 + H+ + Phosphate in the cytosol. ATP maintenance requirement (EC 3.6.1.15, 3.6.1.3, 3.6.1.5), no gene assigned.
- 46 ATP C10H12N5O13P3 + 0.03 Cav c + 0.02 Lipids c + 0.005 Lps c + 0.027 Peptido + 0.04 Phospholipid c + 0.6 protein + 0.19 RNA c → 46 ADP C10H12N5O10P2 + Biomass: total + 46 Phosphate in the cytosol. BIOMASS__3, no gene assigned.
Subsystem: Biomass and maintenance functions

- H+ [extracellular space] + Maltose C12H22O11 [extracellular space] → H+ [cytosol] + Maltose C12H22O11 [cytosol]. Maltose transport in via proton symport, no gene assigned.
Subsystem: IMAL transport

- D-Fructose [extracellular space] + Phosphoenolpyruvate [cytosol] → D-Fructose 1-phosphate [cytosol] + Pyruvate [cytosol]. D-fructose transport via PEP:Pyr PTS, no gene assigned.
Subsystem: FRU transport

- ATP C10H12N5O13P3 [cytosol] + D-Glucose [extracellular space] + H2O [cytosol] → ADP C10H12N5O10P2 [cytosol] + D-Glucose [cytosol] + H+ [cytosol] + Phosphate [cytosol]. D-glucose transport via ABC system (EC 3.6.3.17), no gene assigned.
Subsystem: GLC transport

- D Gluconate C6H11O7 [extracellular space] + H+ [extracellular space] → D Gluconate C6H11O7 [cytosol] + H+ [cytosol]. D gluconate transport via proton symport, no gene assigned.
Subsystem: GLUC transport

- ATP C10H12N5O13P3 [cytosol] + H2O [cytosol] + Maltose C12H22O11 [extracellular space] → ADP C10H12N5O10P2 [cytosol] + H+ [cytosol] + Maltose C12H22O11 [cytosol] + Phosphate [cytosol]. Maltose transport via ABC system (EC 3.6.3.19), no gene assigned.
Subsystem: MLT transport

- D-Mannitol [extracellular space] + Phosphoenolpyruvate [cytosol] → D-Mannitol 1-phosphate [cytosol] + Pyruvate [cytosol]. Mannitol transport via PEP:Pyr PTS, no gene assigned.
Subsystem: MNT transport

- N-Acetyl-D-glucosamine [extracellular space] + Phosphoenolpyruvate [cytosol] → N-Acetyl-D-glucosamine 6-phosphate [cytosol] + Pyruvate [cytosol]. N-Acetyl-D-glucosamine transport via PEP:Pyr PTS, no gene assigned.
Subsystem: NAGA transport

- ATP C10H12N5O13P3 [cytosol] + H2O [cytosol] + Sucrose C12H22O11 [extracellular space] → ADP C10H12N5O10P2 [cytosol] + H+ [cytosol] + Phosphate [cytosol] + Sucrose C12H22O11 [cytosol]. Sucrose transport in via ABC transport, no gene assigned.
Subsystem: SUC transport

- H+ [extracellular space] + Trehalose [extracellular space] → H+ [cytosol] + Trehalose [cytosol]. Trehalose transport in via proton symporter, no gene assigned.
Subsystem: TRE transport

- D-Glycerate 2-phosphate [extracellular space] + H+ [extracellular space] → D-Glycerate 2-phosphate [cytosol] + H+ [cytosol]. D Glycerate 2 phosphate transport inout via proton symport, no gene assigned.
Subsystem: 2PG transport

- 3-Phospho-D-glycerate [extracellular space] + H+ [extracellular space] → 3-Phospho-D-glycerate [cytosol] + H+ [cytosol]. 3 Phospho D glycerate transport inout via proton symport, no gene assigned.
Subsystem: 3PG transport

- 2-Oxoglutarate [extracellular space] + H+ [extracellular space] → 2-Oxoglutarate [cytosol] + H+ [cytosol]. 2 oxoglutarate reversible transport via symport, encoded by ABAYE0815.
Subsystem: AKG transport

- Citrate [extracellular space] + H+ [extracellular space] → Citrate [cytosol] + H+ [cytosol]. Citrate reversible transport via symport, no gene assigned.
Subsystem: CIT transport

- Formate [extracellular space] → Formate [cytosol]. Formate transport via diffusion, no gene assigned.
Subsystem: FORMATE transport

- H+ [extracellular space] + Isocitrate [extracellular space] → H+ [cytosol] + Isocitrate [cytosol]. Isocitrate transport inout via proton symport, no gene assigned.
Subsystem: ICIT transport

- 2 H+ [extracellular space] + L-Malate [extracellular space] → 2 H+ [cytosol] + L-Malate [cytosol]. Malate transport via proton symport (2 H), encoded by ABAYE1360 or ABAYE1202.
- L-Malate [cytosol] + Succinate [extracellular space] ⇌ L-Malate [extracellular space] + Succinate [cytosol]. SUCMALt, no gene assigned.
Subsystem: MAL transport

- H+ [extracellular space] + Succinate [extracellular space] → H+ [cytosol] + Succinate [cytosol]. Succinate transport via proton symport, encoded by ABAYE2858.
- ATP C10H12N5O13P3 [cytosol] + H2O [cytosol] + Succinate [extracellular space] → ADP C10H12N5O10P2 [cytosol] + H+ [cytosol] + Phosphate [cytosol] + Succinate [cytosol]. Succinate transport via ABC system, no gene assigned.
Subsystem: SUCC transport

- Glycolate C2H3O3 [extracellular space] → Glycolate C2H3O3 [cytosol]. Glycolate transport via diffusion, no gene assigned.
Subsystem: GLYCOLATE transport

- Nitrate [extracellular space] → Nitrate [cytosol]. Nitrate transport, extracellular, encoded by ABAYE1150 or ABAYE1725 or ABAYE1768 or ABAYE1785.
Subsystem: NO3 transport

- 3 Sodium [extracellular space] + Phosphate [extracellular space] → 3 Sodium [cytosol] + Phosphate [cytosol]. Phosphate transport in/out via three Na+ symporter, encoded by ABAYE3171.
Subsystem: PI transport

- ATP C10H12N5O13P3 [cytosol] + H2O [cytosol] + Sulfate [extracellular space] → ADP C10H12N5O10P2 [cytosol] + H+ [cytosol] + Phosphate [cytosol] + Sulfate [cytosol]. Sulfate transport via ABC system (EC 3.6.3.25), encoded by ABAYE0928 and ABAYE0926 and ABAYE0930 and ABAYE0927.
Subsystem: SLF transport

- L-Aspartate [extracellular space] + ATP C10H12N5O13P3 [cytosol] + H2O [cytosol] → ADP C10H12N5O10P2 [cytosol] + L-Aspartate [cytosol] + H+ [cytosol] + Phosphate [cytosol]. L-aspartate transport via ABC system (EC 3.6.3.21), encoded by artP and ABAYE2160 and ABAYE2161 and ABAYE2159.
- L-Aspartate [extracellular space] + H+ [extracellular space] → L-Aspartate [cytosol] + H+ [cytosol]. L aspartate reversible transport via proton symport, encoded by ABAYE3346.
Subsystem: ASP transport

- ATP C10H12N5O13P3 [cytosol] + L-Cysteine [extracellular space] + H2O [cytosol] → ADP C10H12N5O10P2 [cytosol] + L-Cysteine [cytosol] + H+ [cytosol] + Phosphate [cytosol]. L-cysteine transport via ABC system (EC 3.6.3.21), no gene assigned.
- L-Cysteine [extracellular space] + H+ [extracellular space] → L-Cysteine [cytosol] + H+ [cytosol]. L cysteine reversible transport via proton symport, no gene assigned.
Subsystem: CYS transport

- D-Alanine [extracellular space] + H+ [extracellular space] → D-Alanine [cytosol] + H+ [cytosol]. D-alanine transport via proton symport, no gene assigned.
Subsystem: DALA transport

- D-Glutamate [extracellular space] + H+ [extracellular space] → D-Glutamate [cytosol] + H+ [cytosol]. D glutamate transport in via proton symport, no gene assigned.
Subsystem: DGLU transport

- H+ [extracellular space] + L-Histidine [extracellular space] → H+ [cytosol] + L-Histidine [cytosol]. L histidine reversible transport via proton symport, no gene assigned.
Subsystem: HIS transport

- ATP C10H12N5O13P3 [cytosol] + H2O [cytosol] + L-Isoleucine [extracellular space] → ADP C10H12N5O10P2 [cytosol] + H+ [cytosol] + L-Isoleucine [cytosol] + Phosphate [cytosol]. L-isoleucine transport via ABC system, no gene assigned.
- H+ [extracellular space] + L-Isoleucine [extracellular space] → H+ [cytosol] + L-Isoleucine [cytosol]. L isoleucine reversible transport via proton symport, encoded by ABAYE1619.
Subsystem: ILE transport

- ATP C10H12N5O13P3 [cytosol] + H2O [cytosol] + L-Leucine [extracellular space] → ADP C10H12N5O10P2 [cytosol] + H+ [cytosol] + L-Leucine [cytosol] + Phosphate [cytosol]. L-leucine transport via ABC system, no gene assigned.
- H+ [extracellular space] + L-Leucine [extracellular space] → H+ [cytosol] + L-Leucine [cytosol]. L leucine reversible transport via proton symport, encoded by ABAYE1619.
Subsystem: LEU transport

- ATP C10H12N5O13P3 [cytosol] + H2O [cytosol] + L-Lysine [extracellular space] → ADP C10H12N5O10P2 [cytosol] + H+ [cytosol] + L-Lysine [cytosol] + Phosphate [cytosol]. L-lysine transport via ABC system (EC 3.6.3.21), encoded by ABAYE2253.
- H+ [extracellular space] + L-Lysine [cytosol] ⇌ H+ [cytosol] + L-Lysine [extracellular space]. L lysine transport out via proton antiport reversible, encoded by ABAYE0237 or ABAYE2263 or ABAYE2673 or ABAYE1306.
Subsystem: LYS transport

- ATP C10H12N5O13P3 [cytosol] + H2O [cytosol] + L-Methionine [extracellular space] → ADP C10H12N5O10P2 [cytosol] + H+ [cytosol] + L-Methionine [cytosol] + Phosphate [cytosol]. L-methionine transport via ABC system, encoded by (ABAYE1365 or ABAYE2168 or ABAYE2167 or ABAYE2638) and (ABAYE2170 or ABAYE1363).
- H+ [extracellular space] + L-Methionine [extracellular space] → H+ [cytosol] + L-Methionine [cytosol]. L methionine reversible transport via proton symport, no gene assigned.
Subsystem: MET transport

- H+ [extracellular space] + L-Phenylalanine [extracellular space] → H+ [cytosol] + L-Phenylalanine [cytosol]. L phenylalanine reversible transport via proton symport, encoded by ABAYE1600 and (ABAYE1031 or ABAYE0069 or ABAYE0720).
- L-Phenylalanine [extracellular space] → L-Phenylalanine [cytosol]. L-phenylalanine transport via diffusion (extracellular to cytosol), no gene assigned.
Subsystem: PHE transport

- ATP C10H12N5O13P3 [cytosol] + H2O [cytosol] + L-Serine [extracellular space] → ADP C10H12N5O10P2 [cytosol] + H+ [cytosol] + Phosphate [cytosol] + L-Serine [cytosol]. L-serine transport via ABC system, no gene assigned.
- H+ [extracellular space] + L-Serine [extracellular space] → H+ [cytosol] + L-Serine [cytosol]. L serine reversible transport via proton symport, no gene assigned.
Subsystem: SER transport

- ATP C10H12N5O13P3 [cytosol] + H2O [cytosol] + L-Threonine [extracellular space] → ADP C10H12N5O10P2 [cytosol] + H+ [cytosol] + Phosphate [cytosol] + L-Threonine [cytosol]. L-threonine transport via ABC system, no gene assigned.
- H+ [extracellular space] + L-Threonine [extracellular space] → H+ [cytosol] + L-Threonine [cytosol]. L threonine reversible transport via proton symport, no gene assigned.
Subsystem: THR transport

- H+ [extracellular space] + L-Tryptophan [extracellular space] → H+ [cytosol] + L-Tryptophan [cytosol]. L tryptophan reversible transport via proton symport, encoded by ABAYE1031 or ABAYE0069 or ABAYE0720.
Subsystem: TRP transport

- H+ [extracellular space] + L-Tyrosine [extracellular space] → H+ [cytosol] + L-Tyrosine [cytosol]. L tyrosine reversible transport via proton symport, encoded by ABAYE1031 or ABAYE0069 or ABAYE0720.
- L-Tyrosine [extracellular space] → L-Tyrosine [cytosol]. L-tyrosine transport, no gene assigned.
Subsystem: TYR transport

- ATP C10H12N5O13P3 [cytosol] + H2O [cytosol] + L-Valine [extracellular space] → ADP C10H12N5O10P2 [cytosol] + H+ [cytosol] + Phosphate [cytosol] + L-Valine [cytosol]. L-valine transport via ABC system, no gene assigned.
- H+ [extracellular space] + L-Valine [extracellular space] → H+ [cytosol] + L-Valine [cytosol]. L valine reversible transport via proton symport, encoded by ABAYE1619.
Subsystem: VAL transport

- H+ [extracellular space] + D-Serine [extracellular space] → H+ [cytosol] + D-Serine [cytosol]. D-serine transport via proton symport, no gene assigned.
Subsystem: DSER transport

- ATP C10H12N5O13P3 [cytosol] + H2O [cytosol] + Ornithine [extracellular space] → ADP C10H12N5O10P2 [cytosol] + H+ [cytosol] + Ornithine [cytosol] + Phosphate [cytosol]. Ornithine transport via ABC system (EC 3.6.3.21), encoded by ABAYE2253.
Subsystem: ORN transport

- ATP C10H12N5O13P3 [cytosol] + H2O [cytosol] + Putrescine [extracellular space] → ADP C10H12N5O10P2 [cytosol] + H+ [cytosol] + Phosphate [cytosol] + Putrescine [cytosol]. Putrescine transport via ABC system (EC 3.6.3.31), no gene assigned.
Subsystem: PTRC transport

- ATP C10H12N5O13P3 [cytosol] + H2O [cytosol] + Spermidine [extracellular space] → ADP C10H12N5O10P2 [cytosol] + H+ [cytosol] + Phosphate [cytosol] + Spermidine [cytosol]. Spermidine transport via ABC system (EC 3.6.3.31), no gene assigned.
Subsystem: SPRMD transport

- Urea CH4N2O [extracellular space] → Urea CH4N2O [cytosol]. Urea transport via facilitate diffusion, no gene assigned.
Subsystem: UREA transport

- Choline C5H14NO [extracellular space] + H+ [extracellular space] → Choline C5H14NO [cytosol] + H+ [cytosol]. Choline transport via proton symport, encoded by ABAYE2963 or (ABAYE2864 or ABAYE2865 or ABAYE0190).
Subsystem: CHOLINE transport

- Adenosine [extracellular space] + H+ [extracellular space] → Adenosine [cytosol] + H+ [cytosol]. Adenosine transport in via proton symport, no gene assigned.
Subsystem: ADN transport

- Cytidine [extracellular space] + H+ [extracellular space] → Cytidine [cytosol] + H+ [cytosol]. Cytidine transport in via proton symport, no gene assigned.
Subsystem: CYTD transport

- Deoxyadenosine [extracellular space] + H+ [extracellular space] → Deoxyadenosine [cytosol] + H+ [cytosol]. Deoxyadenosine transport in via proton symport, no gene assigned.
Subsystem: DA transport

- Deoxycytidine [extracellular space] + H+ [extracellular space] → Deoxycytidine [cytosol] + H+ [cytosol]. Deoxycytidine transport in via proton symport, no gene assigned.
Subsystem: DC transport

- Deoxyguanosine [extracellular space] + H+ [extracellular space] → Deoxyguanosine [cytosol] + H+ [cytosol]. Deoxyguanosine transport in via proton symport, no gene assigned.
Subsystem: DG transport

- H+ [extracellular space] + Thymidine C10H14N2O5 [extracellular space] → H+ [cytosol] + Thymidine C10H14N2O5 [cytosol]. Thymidine transport in via proton symport, no gene assigned.
Subsystem: DT transport

- Deoxyuridine [extracellular space] + H+ [extracellular space] → Deoxyuridine [cytosol] + H+ [cytosol]. Deoxyuridine transport in via proton symport, no gene assigned.
Subsystem: DU transport

- Guanosine [extracellular space] + H+ [extracellular space] → Guanosine [cytosol] + H+ [cytosol]. Guanosine transport in via proton symport, no gene assigned.
Subsystem: GSN transport

- H+ [extracellular space] + Uridine [extracellular space] → H+ [cytosol] + Uridine [cytosol]. Uridine transport in via proton symport, no gene assigned.
Subsystem: URI transport

- Cytosine [extracellular space] + H+ [extracellular space] → Cytosine [cytosol] + H+ [cytosol]. Cytosine transport in via proton symport, encoded by ABAYE2145.
Subsystem: CT transport

- H+ [extracellular space] + Xanthine [extracellular space] → H+ [cytosol] + Xanthine [cytosol]. Xanthine transport in via proton symport, encoded by ABAYE0645.
Subsystem: XAN transport

- H+ [extracellular space] + Uracil [extracellular space] → H+ [cytosol] + Uracil [cytosol]. Uracil transport in via proton symport, encoded by ABAYE0027 or ABAYE2145.
Subsystem: URA transport

- ATP C10H12N5O13P3 [cytosol] + H2O [cytosol] + Taurine C2H7NO3S [extracellular space] → ADP C10H12N5O10P2 [cytosol] + H+ [cytosol] + Phosphate [cytosol] + Taurine C2H7NO3S [cytosol]. Taurine transport via ABC system (EC 3.6.3.36), encoded by tauB or ABAYE2210 or ABAYE2212 or ((ABAYE3841 or ABAYE3840) and ABAYE3843 and ssuB).
Subsystem: TR transport

- Ethanolamine [extracellular space] + H+ [extracellular space] → Ethanolamine [cytosol] + H+ [cytosol]. Ethanolamine transport inout via proton symport, no gene assigned.
Subsystem: ETHA transport

- ATP C10H12N5O13P3 [cytosol] + Glycine betaine [extracellular space] + H2O [cytosol] → ADP C10H12N5O10P2 [cytosol] + Glycine betaine [cytosol] + H+ [cytosol] + Phosphate [cytosol]. Glycine betaine transport via ABC system, encoded by ABAYE3090.
Subsystem: BETAINE transport

- Benzoate [extracellular space] → Benzoate [cytosol]. Benzoate transport (diffusion), no gene assigned.
Subsystem: BZ transport

- N-Carbamoyl-beta-alanine + L-Glutamate + H+ → Gamma-Glutamyl-beta-cyanoalanine in the cytosol. GGGTPP1, encoded by ABAYE2905.
- 3-Aminopropiononitrile + L-Glutamate + H+ → Gamma-Glutamyl-beta-aminopropiononitrile in the cytosol. GGGTPP2, encoded by ABAYE2905.
Subsystem: Cyanoamino acid metabolism

- H+ + Pyruvate + Thiamine diphosphate → 2-(alpha-Hydroxyethyl)thiamine diphosphate + CO2 in the cytosol. Acetolactate synthase (step 1), no gene assigned.
Subsystem: Glycolysis/Gluconeogensis/Butanoate metabolism

- 3 Malonyl-[acyl-carrier protein] + 6 NADPH + Propanoyl-ACP → 3 Acyl carrier protein + 3 CO2 + 6 NADP+ + Nonanoyl-ACP in the cytosol. NONACP, encoded by ABAYE1514 or ABAYE1706 or ABAYE2246 or (ABAYE2992 and ABAYE3250 and ABAYE2951 and ABAYE2562 and ABAYE1586).
Subsystem: Fatty acid biosynthesis             (nonanoic acid; c9:0)

- Acetyl-ACP + 4 Malonyl-[acyl-carrier protein] + 8 NADPH → 4 Acyl carrier protein + 4 CO2 + Decanoyl acyl carrier protein + 8 NADP+ in the cytosol. DECACP, encoded by ABAYE1514 or ABAYE1706 or ABAYE2246 or (ABAYE2992 and ABAYE3250 and ABAYE2951 and ABAYE2562 and ABAYE1586).
Subsystem: Fatty acid biosynthesis             (decanoic acid; c10:0)

- 4 Malonyl-[acyl-carrier protein] + 8 NADPH + Propanoyl-ACP → 4 Acyl carrier protein + 4 CO2 + 8 NADP+ + Undecanoyl-ACP in the cytosol. UNDACP, encoded by ABAYE1514 or ABAYE1706 or ABAYE2246 or (ABAYE2992 and ABAYE3250 and ABAYE2951 and ABAYE2562 and ABAYE1586).
Subsystem: Fatty acid biosynthesis         (undecanoic acid; c11:0)

- Acetyl-ACP + 5 Malonyl-[acyl-carrier protein] + 10 NADPH → 5 Acyl carrier protein + 5 CO2 + Dodecanoyl-ACP + 10 NADP+ in the cytosol. DODECACP, encoded by ABAYE1514 or ABAYE1706 or ABAYE2246 or (ABAYE2992 and ABAYE3250 and ABAYE2951 and ABAYE2562 and ABAYE1586).
Subsystem: Fatty acid biosynthesis         (dodecanoic acid; c12:0)

- 5 Malonyl-[acyl-carrier protein] + 10 NADPH + Propanoyl-ACP → 5 Acyl carrier protein + 5 CO2 + 10 NADP+ + Tridecanoyl-ACP in the cytosol. TRIACP, encoded by ABAYE1514 or ABAYE1706 or ABAYE2246 or (ABAYE2992 and ABAYE3250 and ABAYE2951 and ABAYE2562 and ABAYE1586).
Subsystem: Fatty acid biosynthesis           (tridecanoic acid; c13:0)

- Acetyl-ACP + 6 Malonyl-[acyl-carrier protein] + 12 NADPH → 6 Acyl carrier protein + 6 CO2 + 12 NADP+ + Tetradecanoyl-ACP in the cytosol. TETACP, encoded by ABAYE1514 or ABAYE1706 or ABAYE2246 or (ABAYE2992 and ABAYE3250 and ABAYE2951 and ABAYE2562 and ABAYE1586).
Subsystem: Fatty acid biosynthesis       (tetradecanoic acid; c14:0)

- 6 Malonyl-[acyl-carrier protein] + 12 NADPH + Propanoyl-ACP → 6 Acyl carrier protein + 6 CO2 + 12 NADP+ + Pentadecanoyl-ACP in the cytosol. PENACP, encoded by ABAYE1514 or ABAYE1706 or ABAYE2246 or (ABAYE2992 and ABAYE3250 and ABAYE2951 and ABAYE2562 and ABAYE1586).
Subsystem: Fatty acid biosynthesis     (pentadecanoic acid; c15:0)

- 6 Malonyl-[acyl-carrier protein] + 11 NADPH + Propanoyl-ACP → 6 Acyl carrier protein + 6 CO2 + 11 NADP+ + Pentadecenoyl-ACP in the cytosol. PENEACP, encoded by ABAYE1514 or ABAYE1706 or ABAYE2246 or (ABAYE2992 and ABAYE3250 and ABAYE2951 and ABAYE2562 and ABAYE1586).
Subsystem: Fatty acid biosynthesis     (pentadecenoic acid; c15:1)

- Acetyl-ACP + 7 Malonyl-[acyl-carrier protein] + 14 NADPH → 7 Acyl carrier protein + 7 CO2 + Hexanoyl acyl carrier protein + 14 NADP+ in the cytosol. HEXACP, encoded by ABAYE1514 or ABAYE1706 or ABAYE2246 or (ABAYE2992 and ABAYE3250 and ABAYE2951 and ABAYE2562 and ABAYE1586).
Subsystem: Fatty acid biosynthesis      (hexadecanoic acid; c16:0)

- Acetyl-ACP + 7 Malonyl-[acyl-carrier protein] + 13 NADPH → 7 Acyl carrier protein + 7 CO2 + Hexadecenoyl-ACP + 13 NADP+ in the cytosol. HEXEACP, encoded by ABAYE1514 or ABAYE1706 or ABAYE2246 or (ABAYE2992 and ABAYE3250 and ABAYE2951 and ABAYE2562 and ABAYE1586).
Subsystem: Fatty acid biosynthesis      (hexadecenoic acid; c16:1)

- 7 Malonyl-[acyl-carrier protein] + 14 NADPH + Propanoyl-ACP → 7 Acyl carrier protein + 7 CO2 + Heptadecanoyl-ACP + 14 NADP+ in the cytosol. HEPACP, encoded by ABAYE1514 or ABAYE1706 or ABAYE2246 or (ABAYE2992 and ABAYE3250 and ABAYE2951 and ABAYE2562 and ABAYE1586).
Subsystem: Fatty acid biosynthesis     (heptadecanoic acid; c17:0)

- 7 Malonyl-[acyl-carrier protein] + 13 NADPH + Propanoyl-ACP → 7 Acyl carrier protein + 7 CO2 + Heptadecenoyl-ACP + 13 NADP+ in the cytosol. HEPEACP, encoded by ABAYE1514 or ABAYE1706 or ABAYE2246 or (ABAYE2992 and ABAYE3250 and ABAYE2951 and ABAYE2562 and ABAYE1586).
Subsystem: Fatty acid biosynthesis     (heptadecenoic acid; c17:1)

- Acetyl-ACP + 8 Malonyl-[acyl-carrier protein] + 16 NADPH → 8 Acyl carrier protein + 8 CO2 + 16 NADP+ + Octanoyl acyl carrier protein in the cytosol. OCTACP, encoded by ABAYE1514 or ABAYE1706 or ABAYE2246 or (ABAYE2992 and ABAYE3250 and ABAYE2951 and ABAYE2562 and ABAYE1586).
Subsystem: Fatty acid biosynthesis      (octadecanoic acid; c18:0)

- Acetyl-ACP + 8 Malonyl-[acyl-carrier protein] + 15 NADPH → 8 Acyl carrier protein + 8 CO2 + 15 NADP+ + Octadecenoyl-ACP in the cytosol. OCTEACP, encoded by ABAYE1514 or ABAYE1706 or ABAYE2246 or (ABAYE2992 and ABAYE3250 and ABAYE2951 and ABAYE2562 and ABAYE1586).
Subsystem: Fatty acid biosynthesis      (octadecenoic acid; c18:1)

- 8 Malonyl-[acyl-carrier protein] + 16 NADPH + Propanoyl-ACP → 8 Acyl carrier protein + 8 CO2 + 16 NADP+ + Nonadecanoyl-ACP in the cytosol. NONAACP, encoded by ABAYE1514 or ABAYE1706 or ABAYE2246 or (ABAYE2992 and ABAYE3250 and ABAYE2951 and ABAYE2562 and ABAYE1586).
Subsystem: Fatty acid biosynthesis     (nonadecanoic acid; c19:0)

- 8 Malonyl-[acyl-carrier protein] + 15 NADPH + Propanoyl-ACP → 8 Acyl carrier protein + 8 CO2 + 15 NADP+ + Nonadecenoyl-ACP in the cytosol. NONEACP, encoded by ABAYE1514 or ABAYE1706 or ABAYE2246 or (ABAYE2992 and ABAYE3250 and ABAYE2951 and ABAYE2562 and ABAYE1586).
Subsystem: Fatty acid biosynthesis     (nonadecenoic acid; c19:1)

- Acetyl-ACP + 9 Malonyl-[acyl-carrier protein] + 18 NADPH → 9 Acyl carrier protein + 9 CO2 + Eicosanoyl-ACP + 18 NADP+ in the cytosol. EICACP, encoded by ABAYE1514 or ABAYE1706 or ABAYE2246 or (ABAYE2992 and ABAYE3250 and ABAYE2951 and ABAYE2562 and ABAYE1586).
Subsystem: Fatty acid biosynthesis          (eicosanoic acid; c20:0)

- ATP C10H12N5O13P3 + 5 CoA + Decanoic acid + 4 FAD + 4 NAD+ → 5 Acetyl-CoA + AMP C10H12N5O7P + 4 FADH2 + 4 NADH + Diphosphate in the cytosol. DECACID, encoded by (ABAYE2630 or ABAYE3678) and ABAYE1145 and (ABAYE0436 or ABAYE1204 or ABAYE2631) and (ABAYE1411 or ABAYE2460 or ABAYE3470) and (ABAYE0482 or ABAYE0915 or ABAYE2065 or ABAYE2290 or ABAYE2304 or ABAYE2311 or ABAYE2628 or ABAYE2852 or ABAYE3186 or ABAYE3470 or ABAYE3763 or ABAYE3764) and ABAYE3097 and ABAYE3471.
Subsystem: Fatty acid metabolism           (decanoic acid; c10:0)

- ATP C10H12N5O13P3 + 6 CoA + Dodecanoic acid + 5 FAD + 5 NAD+ → 6 Acetyl-CoA + AMP C10H12N5O7P + 5 FADH2 + 5 NADH + Diphosphate in the cytosol. DODECACID, encoded by (ABAYE2630 or ABAYE3678) and ABAYE1145 and (ABAYE0436 or ABAYE1204 or ABAYE2631) and (ABAYE1411 or ABAYE2460 or ABAYE3470) and (ABAYE0482 or ABAYE0915 or ABAYE2065 or ABAYE2290 or ABAYE2304 or ABAYE2311 or ABAYE2628 or ABAYE2852 or ABAYE3186 or ABAYE3470 or ABAYE3763 or ABAYE3764) and ABAYE3097 and ABAYE3471.
Subsystem: Fatty acid metabolism           (dodecanoic acid; c12:0)

- ATP C10H12N5O13P3 + 7 CoA + 6 FAD + 6 NAD+ + Tetradecanoic acid → 7 Acetyl-CoA + AMP C10H12N5O7P + 6 FADH2 + 6 NADH + Diphosphate in the cytosol. TETDECACID, encoded by (ABAYE2630 or ABAYE3678) and ABAYE1145 and (ABAYE0436 or ABAYE1204 or ABAYE2631) and (ABAYE1411 or ABAYE2460 or ABAYE3470) and (ABAYE0482 or ABAYE0915 or ABAYE2065 or ABAYE2290 or ABAYE2304 or ABAYE2311 or ABAYE2628 or ABAYE2852 or ABAYE3186 or ABAYE3470 or ABAYE3763 or ABAYE3764) and ABAYE3097 and ABAYE3471.
Subsystem: Fatty acid metabolism        (tetradecanoic acid; c14:0)

- ATP C10H12N5O13P3 + 7 CoA + 6 FAD + 6 NAD+ + Pentadecanoic acid → 6 Acetyl-CoA + AMP C10H12N5O7P + 6 FADH2 + 6 NADH + Propanoyl-CoA + Diphosphate in the cytosol. PENDECACID, encoded by (ABAYE2630 or ABAYE3678) and ABAYE1145 and (ABAYE0436 or ABAYE1204 or ABAYE2631) and (ABAYE1411 or ABAYE2460 or ABAYE3470) and (ABAYE0482 or ABAYE0915 or ABAYE2065 or ABAYE2290 or ABAYE2304 or ABAYE2311 or ABAYE2628 or ABAYE2852 or ABAYE3186 or ABAYE3470 or ABAYE3763 or ABAYE3764) and ABAYE3097 and ABAYE3471.
Subsystem: Fatty acid metabolism      (pentadecanoic acid; c15:0)

- ATP C10H12N5O13P3 + 8 CoA + 7 FAD + Hexadecanoic acid + 7 NAD+ → 8 Acetyl-CoA + AMP C10H12N5O7P + 7 FADH2 + 7 NADH + Diphosphate in the cytosol. HEXDECACID, encoded by (ABAYE2630 or ABAYE3678) and ABAYE1145 and (ABAYE0436 or ABAYE1204 or ABAYE2631) and (ABAYE1411 or ABAYE2460 or ABAYE3470) and (ABAYE0482 or ABAYE0915 or ABAYE2065 or ABAYE2290 or ABAYE2304 or ABAYE2311 or ABAYE2628 or ABAYE2852 or ABAYE3186 or ABAYE3470 or ABAYE3763 or ABAYE3764) and ABAYE3097 and ABAYE3471.
Subsystem: Fatty acid metabolism       (hexadecanoic acid; c16:0)

- ATP C10H12N5O13P3 + 8 CoA + 7 FAD + Hexadecenoic acid + 7 NAD+ → 8 Acetyl-CoA + AMP C10H12N5O7P + 7 FADH2 + 7 NADH + Diphosphate in the cytosol. HEXEDECACID, encoded by (ABAYE2630 or ABAYE3678) and ABAYE1145 and (ABAYE0436 or ABAYE1204 or ABAYE2631) and (ABAYE1411 or ABAYE2460 or ABAYE3470) and (ABAYE0482 or ABAYE0915 or ABAYE2065 or ABAYE2290 or ABAYE2304 or ABAYE2311 or ABAYE2628 or ABAYE2852 or ABAYE3186 or ABAYE3470 or ABAYE3763 or ABAYE3764) and ABAYE3097 and ABAYE3471.
Subsystem: Fatty acid metabolism       (hexadecenoic acid; c16:1)

- ATP C10H12N5O13P3 + 8 CoA + 7 FAD + Heptadecanoic acid + 7 NAD+ → 7 Acetyl-CoA + AMP C10H12N5O7P + 7 FADH2 + 7 NADH + Propanoyl-CoA + Diphosphate in the cytosol. HEPDECACID, encoded by (ABAYE2630 or ABAYE3678) and ABAYE1145 and (ABAYE0436 or ABAYE1204 or ABAYE2631) and (ABAYE1411 or ABAYE2460 or ABAYE3470) and (ABAYE0482 or ABAYE0915 or ABAYE2065 or ABAYE2290 or ABAYE2304 or ABAYE2311 or ABAYE2628 or ABAYE2852 or ABAYE3186 or ABAYE3470 or ABAYE3763 or ABAYE3764) and ABAYE3097 and ABAYE3471.
Subsystem: Fatty acid metabolism       (heptadecanoic acid; c17:0)

- ATP C10H12N5O13P3 + 8 CoA + 7 FAD + Heptadecenoic acid + 7 NAD+ → 7 Acetyl-CoA + AMP C10H12N5O7P + 7 FADH2 + 7 NADH + Propanoyl-CoA + Diphosphate in the cytosol. HEPEDECACID, encoded by (ABAYE2630 or ABAYE3678) and ABAYE1145 and (ABAYE0436 or ABAYE1204 or ABAYE2631) and (ABAYE1411 or ABAYE2460 or ABAYE3470) and (ABAYE0482 or ABAYE0915 or ABAYE2065 or ABAYE2290 or ABAYE2304 or ABAYE2311 or ABAYE2628 or ABAYE2852 or ABAYE3186 or ABAYE3470 or ABAYE3763 or ABAYE3764) and ABAYE3097 and ABAYE3471.
Subsystem: Fatty acid metabolism       (heptadecenoic acid; c17:1)

- ATP C10H12N5O13P3 + 9 CoA + 8 FAD + 8 NAD+ + Octadecanoic acid → 9 Acetyl-CoA + AMP C10H12N5O7P + 8 FADH2 + 8 NADH + Diphosphate in the cytosol. OCTDECACID, encoded by (ABAYE2630 or ABAYE3678) and ABAYE1145 and (ABAYE0436 or ABAYE1204 or ABAYE2631) and (ABAYE1411 or ABAYE2460 or ABAYE3470) and (ABAYE0482 or ABAYE0915 or ABAYE2065 or ABAYE2290 or ABAYE2304 or ABAYE2311 or ABAYE2628 or ABAYE2852 or ABAYE3186 or ABAYE3470 or ABAYE3763 or ABAYE3764) and ABAYE3097 and ABAYE3471.
Subsystem: Fatty acid metabolism        (octadecanoic acid; c18:0)

- ATP C10H12N5O13P3 + 9 CoA + 8 FAD + 8 NAD+ + Octadecenoic acid → 9 Acetyl-CoA + AMP C10H12N5O7P + 8 FADH2 + 8 NADH + Diphosphate in the cytosol. OCTEDECACID, encoded by (ABAYE2630 or ABAYE3678) and ABAYE1145 and (ABAYE0436 or ABAYE1204 or ABAYE2631) and (ABAYE1411 or ABAYE2460 or ABAYE3470) and (ABAYE0482 or ABAYE0915 or ABAYE2065 or ABAYE2290 or ABAYE2304 or ABAYE2311 or ABAYE2628 or ABAYE2852 or ABAYE3186 or ABAYE3470 or ABAYE3763 or ABAYE3764) and ABAYE3097 and ABAYE3471.
Subsystem: Fatty acid metabolism        (octadecenoic acid; c18:1)

- Ammonium [extracellular space] ⇌ Ammonium [cytosol]. Ammonia reversible transport, encoded by ABAYE0735 or ABAYE3548.
- H2O [extracellular space] ⇌ H2O [cytosol]. H2O transport via diffusion, no gene assigned.
Subsystem: Transport, Extracellular